Cardiolipin Biosynthesis CL(a-13:0/16:0/i-18:0/i-20:0) (SMP0685109)

Organism: Rattus norvegicus
Category: Metabolite Pathway / Metabolic
Propagated by homology from SMP0234833

Summary:
Cardiolipin (CL) is an important component of the inner mitochondrial membrane where it constitutes about 20% of the total lipid composition. It is essential for the optimal function of numerous enzymes that are involved in mitochondrial energy metabolism (Wikipedia). Cardiolipin biosynthesis occurs mainly in the mitochondria, but there also exists an alternative synthesis route for CDP-diacylglycerol that takes place in the endoplasmic reticulum. This second route may supplement this pathway. All membrane-localized enzymes are coloured dark green in the image. First, dihydroxyacetone phosphate (or glycerone phosphate) from glycolysis is used by the cytosolic enzyme glycerol-3-phosphate dehydrogenase [NAD(+)] to synthesize sn-glycerol 3-phosphate. Second, the mitochondrial outer membrane enzyme glycerol-3-phosphate acyltransferase esterifies an acyl-group to the sn-1 position of sn-glycerol 3-phosphate to form 1-acyl-sn-glycerol 3-phosphate (lysophosphatidic acid or LPA). Third, the enzyme 1-acyl-sn-glycerol-3-phosphate acyltransferase converts LPA into phosphatidic acid (PA or 1,2-diacyl-sn-glycerol 3-phosphate) by esterifying an acyl-group to the sn-2 position of the glycerol backbone. PA is then transferred to the inner mitochondrial membrane to continue cardiolipin synthesis. Fourth, magnesium-dependent phosphatidate cytidylyltransferase catalyzes the conversion of PA into CDP-diacylglycerol. Fifth, CDP-diacylglycerol--glycerol-3-phosphate 3-phosphatidyltransferase synthesizes phosphatidylglycerophosphate (PGP). Sixth, phosphatidylglycerophosphatase and protein-tyrosine phosphatase dephosphorylates PGP to form phosphatidylglycerol (PG). Last, cardiolipin synthase catalyzes the synthesis of cardiolipin by transferring a phosphatidyl group from a second CDP-diacylglycerol to PG. It requires a divalent metal cation cofactor.

References:
PMID 15057822, PMID 22673903, PMID 15489334, PMID 15632090